# Pyrimidine metabolism - Listeria monocytogenes EGD-e (serotype 1/2a)
KEGG pathway lmo00240
Organism: Listeria monocytogenes EGD-e (serotype 1/2a) (Prokaryotes > Bacteria > Bacilli > Listeria)
Derived from the reference map by orthology, which does not show that the pathway is active here.
Class: Metabolism > Nucleotide metabolism

Pyrimidine deoxyribonucleotide biosynthesis, UDP => dTTP (module M00938, complete in this genome)
(1) UDP => dUDP. dUDP + Thioredoxin disulfide + H2O <=> Thioredoxin + UDP (R02018, EC 1.17.4.1). Catalysed by ribonucleoside-diphosphate reductase alpha chain: lmo2155; ribonucleoside-diphosphate reductase beta chain: nrdF (lmo2154).
(2) dUDP <=> dUTP. ATP + dUDP <=> ADP + dUTP (R02331, EC 2.7.4.6). Catalysed by nucleoside-diphosphate kinase: ndk (lmo1929).
(3) dUTP => dUMP. dUTP + H2O <=> dUMP + Diphosphate (R02100, EC 3.6.1.23). Catalysed by dUTP diphosphatase: lmo1691.
(4) dUMP => dTMP. dUMP + 5,10-Methylenetetrahydrofolate <=> Dihydrofolate + dTMP (R02101, EC 2.1.1.45). Catalysed by thymidylate synthase: thyA (lmo1874).
(5) dTMP => dTDP. ATP + dTMP <=> ADP + dTDP (R02094, EC 2.7.4.9). Catalysed by dTMP kinase: tmk (lmo2693).
(6) dTDP <=> dTTP. ATP + dTDP <=> ADP + dTTP (R02093, EC 2.7.4.6). Catalysed by nucleoside-diphosphate kinase: ndk.

Pyrimidine ribonucleotide biosynthesis, UMP => UDP/UTP,CDP/CTP (module M00052, complete in this genome)
(1) UMP <=> UDP. ATP + UMP <=> ADP + UDP (R00158, EC 2.7.4.22). Catalysed by uridylate kinase: pyrH (lmo1313).
(2) UDP <=> UTP. ATP + UDP <=> ADP + UTP (R00156, EC 2.7.4.6). Catalysed by nucleoside-diphosphate kinase: ndk.
(3) UTP => CTP. ATP + UTP + Ammonia <=> ADP + Orthophosphate + CTP (R00571, EC 6.3.4.2). Catalysed by CTP synthase: pyrG (lmo2559). Alternatively: ATP + UTP + L-Glutamine + H2O <=> ADP + Orthophosphate + CTP + L-Glutamate (R00573, EC 6.3.4.2). Catalysed by CTP synthase: pyrG.
(4) CTP <=> CDP. ATP + CDP <=> ADP + CTP (R00570, EC 2.7.4.6). Catalysed by nucleoside-diphosphate kinase: ndk.

Deoxyribonucleotide biosynthesis, ADP/GDP/CDP/UDP => dATP/dGTP/dCTP/dUTP (module M00053, complete in this genome)
(1) ADP => dADP. dADP + Thioredoxin disulfide + H2O <=> Thioredoxin + ADP (R02017, EC 1.17.4.1). Catalysed by ribonucleoside-diphosphate reductase alpha chain: lmo2155; ribonucleoside-diphosphate reductase beta chain: nrdF.
(2) dADP => dATP. ATP + dADP <=> ADP + dATP (R01137, EC 2.7.4.6). Catalysed by nucleoside-diphosphate kinase: ndk.
(3) New starting compound: GDP => dGDP. dGDP + Thioredoxin disulfide + H2O <=> GDP + Thioredoxin (R02019, EC 1.17.4.1). Catalysed by ribonucleoside-diphosphate reductase alpha chain: lmo2155; ribonucleoside-diphosphate reductase beta chain: nrdF.
(4) dGDP => dGTP. ATP + dGDP <=> ADP + dGTP (R01857, EC 2.7.4.6). Catalysed by nucleoside-diphosphate kinase: ndk.
(5) New starting compound: CDP => dCDP. dCDP + Thioredoxin disulfide + H2O <=> Thioredoxin + CDP (R02024, EC 1.17.4.1). Catalysed by ribonucleoside-diphosphate reductase alpha chain: lmo2155; ribonucleoside-diphosphate reductase beta chain: nrdF.
(6) dCDP <=> dCTP. ATP + dCDP <=> ADP + dCTP (R02326, EC 2.7.4.6). Catalysed by nucleoside-diphosphate kinase: ndk.
(7) New starting compound: UDP => dUDP. Reaction R02018 (lmo2155, nrdF), as in step 1 of module M00938.
(8) dUDP <=> dUTP. Reaction R02331 (ndk), as in step 2 of module M00938.

De novo pyrimidine biosynthesis, glutamine (+ PRPP) => UMP (module M00051, partly present)
(1) L-Glutamine => Carbamoyl phosphate. 2 ATP + L-Glutamine + HCO3- + H2O <=> 2 ADP + Orthophosphate + L-Glutamate + Carbamoyl phosphate (R00575, EC 6.3.5.5). Catalysed by carbamoyl-phosphate synthase large subunit: carB (lmo1835); carbamoyl-phosphate synthase small subunit: pyrAa (lmo1836).
(2) Carbamoyl phosphate => N-Carbamoyl-L-aspartate. Carbamoyl phosphate + L-Aspartate <=> Orthophosphate + N-Carbamoyl-L-aspartate (R01397, EC 2.1.3.2). Catalysed by aspartate carbamoyltransferase catalytic subunit: pyrB (lmo1838).
(3) N-Carbamoyl-L-aspartate <=> (S)-Dihydroorotate. (S)-Dihydroorotate + H2O <=> N-Carbamoyl-L-aspartate (R01993, EC 3.5.2.3). Catalysed by dihydroorotase: pyrC (lmo1837).
(4) (S)-Dihydroorotate <=> Orotate. (S)-Dihydroorotate + NAD+ <=> Orotate + H+ + NADH (R01869, EC 1.3.1.14). Catalysed by dihydroorotate dehydrogenase electron transfer subunit: pyrDII (lmo1834); dihydroorotate dehydrogenase (NAD+) catalytic subunit: pyrD (lmo1833).
(5) Orotate + 5-Phospho-alpha-D-ribose 1-diphosphate <=> Orotidine 5'-phosphate. Orotidine 5'-phosphate + Diphosphate <=> Orotate + 5-Phospho-alpha-D-ribose 1-diphosphate (R01870, EC 2.4.2.10). Catalysed by orotate phosphoribosyltransferase: pyrE (lmo1831).
(6) Orotidine 5'-phosphate => UMP. Orotidine 5'-phosphate <=> UMP + CO2 (R00965, EC 4.1.1.23). Catalysed by orotidine-5'-phosphate decarboxylase: pyrF (lmo1832).

Further reactions
* Uracil => UMP. UMP + Diphosphate <=> Uracil + 5-Phospho-alpha-D-ribose 1-diphosphate (R00966, EC 2.4.2.9). Catalysed by uracil phosphoribosyltransferase: upp (lmo2538); pyrimidine operon attenuation protein / uracil phosphoribosyltransferase: pyrR (lmo1840).
* Uridine => UMP. ATP + Uridine <=> ADP + UMP (R00964, EC 2.7.1.48). Catalysed by uridine kinase: udk (lmo1497).
* Uracil <=> Pseudouridine 5'-phosphate. Uracil + D-Ribose 5-phosphate <=> Pseudouridine 5'-phosphate + H2O (R01055, EC 4.2.1.70). Catalysed by pseudouridylate synthase: lmo2340.
* Uridine => UMP. UTP + Uridine <=> UDP + UMP (R00967). Catalysed by uridine kinase: udk.
* Uridine => UMP. GTP + Uridine <=> GDP + UMP (R00968, EC 2.7.1.48). Catalysed by uridine kinase: udk.
* Uridine => UMP. ITP + Uridine <=> IDP + UMP (R00970). Catalysed by uridine kinase: udk.
* Uridine <=> Uracil. Uridine + Orthophosphate <=> Uracil + alpha-D-Ribose 1-phosphate (R01876, EC 2.4.2.2). Catalysed by pyrimidine-nucleoside phosphorylase: pdp (lmo1993).
* Uridine => UMP. dGTP + Uridine <=> dGDP + UMP (R01880). Catalysed by uridine kinase: udk.
* Uridine => UMP. dTTP + Uridine <=> dTDP + UMP (R02097). Catalysed by uridine kinase: udk.
* Uridine => UMP. dCTP + Uridine <=> dCDP + UMP (R02327). Catalysed by uridine kinase: udk.
* Uridine => UMP. dUTP + Uridine <=> dUDP + UMP (R02332). Catalysed by uridine kinase: udk.
* dUMP => dUDP. ATP + dUMP <=> ADP + dUDP (R02098, EC 2.7.4.9). Catalysed by dTMP kinase: tmk.
* Deoxyuridine => dUMP. ATP + Deoxyuridine <=> ADP + dUMP (R02099, EC 2.7.1.21). Catalysed by thymidine kinase: lmo2544.
* Deoxyuridine <=> Uracil. Deoxyuridine + Orthophosphate <=> Uracil + 2-Deoxy-D-ribose 1-phosphate (R02484, EC 2.4.2.2). Catalysed by pyrimidine-nucleoside phosphorylase: pdp.
* Thymidine => dTMP. ATP + Thymidine <=> ADP + dTMP (R01567, EC 2.7.1.21). Catalysed by thymidine kinase: lmo2544.
* Thymidine <=> Thymine + 2-Deoxy-D-ribose 1-phosphate. Thymidine + Orthophosphate <=> Thymine + 2-Deoxy-D-ribose 1-phosphate (R01570, EC 2.4.2.2). Catalysed by pyrimidine-nucleoside phosphorylase: pdp.
* UTP => dUTP. UTP + Formate <=> dUTP + CO2 + H2O (R11635, EC 1.1.98.6). Catalysed by ribonucleoside-triphosphate reductase (formate): lmo0279.
* Cytosine <=> Cytidine. Cytidine + Orthophosphate <=> Cytosine + alpha-D-Ribose 1-phosphate (R02296, EC 2.4.2.2). Catalysed by pyrimidine-nucleoside phosphorylase: pdp.
* Cytidine => CMP. ATP + Cytidine <=> ADP + CMP (R00513, EC 2.7.1.48). Catalysed by uridine kinase: udk.
* Cytidine => CMP. UTP + Cytidine <=> UDP + CMP (R00516). Catalysed by uridine kinase: udk.
* CMP <=> CDP. ATP + CMP <=> ADP + CDP (R00512, EC 2.7.4.25). Catalysed by CMP/dCMP kinase: cmk (lmo1939).
* dCMP => dUMP. dCMP + H2O <=> dUMP + Ammonia (R01663, EC 3.5.4.12). Catalysed by dCMP deaminase: comEB (lmo1483).
* dCMP <=> dCDP. ATP + dCMP <=> ADP + dCDP (R01665, EC 2.7.4.25). Catalysed by CMP/dCMP kinase: cmk.
* 2'-Deoxy-5-hydroxymethylcytidine-5'-diphosphate => 2'-Deoxy-5-hydroxymethylcytidine-5'-triphosphate. 2'-Deoxy-5-hydroxymethylcytidine-5'-diphosphate + ATP <=> 2'-Deoxy-5-hydroxymethylcytidine-5'-triphosphate + ADP (R00139, EC 2.7.4.6). Catalysed by nucleoside-diphosphate kinase: ndk.
* Deoxycytidine => Deoxyuridine. Deoxycytidine + H2O <=> Deoxyuridine + Ammonia (R02485, EC 3.5.4.5). Catalysed by cytidine deaminase: lmo1463.
* Cytidine => CMP. GTP + Cytidine <=> GDP + CMP (R00517, EC 2.7.1.48). Catalysed by uridine kinase: udk.
* Cytidine => CMP. dATP + Cytidine <=> dADP + CMP (R01548). Catalysed by uridine kinase: udk.
* Cytidine => Uridine. Cytidine + H2O <=> Uridine + Ammonia (R01878, EC 3.5.4.5). Catalysed by cytidine deaminase: lmo1463.
* Cytidine => CMP. dGTP + Cytidine <=> dGDP + CMP (R02091). Catalysed by uridine kinase: udk.
* Cytidine => CMP. dCTP + Cytidine <=> dCDP + CMP (R02371). Catalysed by uridine kinase: udk.
* Cytidine => CMP. dUTP + Cytidine <=> dUDP + CMP (R02372). Catalysed by uridine kinase: udk.
* CTP => dCTP. CTP + Formate <=> dCTP + CO2 + H2O (R11636, EC 1.1.98.6). Catalysed by ribonucleoside-triphosphate reductase (formate): lmo0279.
* 2',3'-Cyclic UMP => 3'-UMP. 2',3'-Cyclic UMP + H2O <=> 3'-UMP (R03538, EC 3.1.4.16). Catalysed by 2',3'-cyclic-nucleotide 2'-phosphodiesterase: lmo1401.
* 2',3'-Cyclic CMP => 3'-CMP. 2',3'-Cyclic CMP + H2O <=> 3'-CMP (R03929, EC 3.1.4.16). Catalysed by 2',3'-cyclic-nucleotide 2'-phosphodiesterase: lmo1401.

Modules complete in this genome
* Pyrimidine ribonucleotide biosynthesis, UMP => UDP/UTP,CDP/CTP (M00052)
* Deoxyribonucleotide biosynthesis, ADP/GDP/CDP/UDP => dATP/dGTP/dCTP/dUTP (M00053)
* Pyrimidine deoxyribonucleotide biosynthesis, UDP => dTTP (M00938)
